Alanine and Aspartate Metabolism in an organism or community that the file does not name
Subsystem of L_rhamnosus_GG (BioSystemsUM/lab_models), a genome-scale metabolic model of an organism or community that the file does not name. It holds 7 reactions and 8 genes.
The model file names no subsystems; reactions are grouped by the subsystem or pathway that their identifiers have in BiGG, VMH, KEGG or MetaCyc, so a group may be only a fragment of its pathway.

1. Alanine racemase (ALAR), EC 5.1.1.1
   L-Alanine <=> D-Alanine  (cytoplasm)
   Genes: LG02557 [LGG_02557] or LG02536 [LGG_02536]

2. Aspartate racemase (ASPR), EC 5.1.1.13
   L-Aspartate <=> D-Aspartate  (cytoplasm)
   Genes: LG00258 [LGG_00258]

3. Asparagine synthase (glutamine-hydrolysing) (ASNS1), EC 6.3.5.4
   L-Aspartate + ATP + L-Glutamine + H2O => AMP + L-Asparagine + L-Glutamate + H+ + Diphosphate  (cytoplasm)
   Genes: LG02175 [LGG_02175] or LG00417 [LGG_00417]

4. Aspartate transaminase (ASPTA), EC 2.6.1.1
   2-Oxoglutarate + L-Aspartate <=> L-Glutamate + Oxaloacetate  (cytoplasm)
   Genes: LG01107 [LGG_01107]

5. L alanine transaminase (ALATA_L), EC 2.6.1.2
   2-Oxoglutarate + L-Alanine <=> L-Glutamate + Pyruvate  (cytoplasm)
   Genes: LG02028 [LGG_02028]

6. L-aspartase (ASPT), EC 4.3.1.1
   L-Aspartate => Ammonium + Fumarate  (cytoplasm)
   Genes: LG02872 [LGG_02872]

7. Asparagine synthetase (ASNS2), EC 6.3.1.1, 6.3.5.4
   Ammonium + L-Aspartate + ATP => AMP + L-Asparagine + H+ + Diphosphate  (cytoplasm)
   Genes: LG00417 [LGG_00417] or LG02175 [LGG_02175]

Genes: LG02557, LG02536, LG00258, LG02175, LG00417, LG01107, LG02028, LG02872